Path2Models BMID000000141146: Cyanoamino acid metabolism
Organism: Mycoplasma fermentans (strain JER)
3 reactions and 4 genes.
The model assigns no subsystems; reactions are grouped by the KEGG pathway of their KEGG reaction, so a group may be only a fragment of its pathway. Arrows are two-way because the pipeline did not curate directions.

reaction | equation | compartment | EC | gene rule | PMID
5,10-Methylenetetrahydrofolate:glycine hydroxymethyltransferase | (6R)-5,10-methylenetetrahydrofolate + H2O + glycine <-> L-serine + (6S)-5,6,7,8-tetrahydrofolate | intracellular | 2.1.2.1 | MFE_01080 or MetaCyc_GI6C_107_MONOMER | -
L-aspartate:ammonia ligase (AMP-forming) | H(+) + diphosphate(3-) + AMP + L-asparagine zwitterion <-> NH4(+) + ATP + L-aspartate(1-) | intracellular | 6.3.1.1, 6.3.5.4 | MFE_01920 or MetaCyc_GI6C_191_MONOMER | -
L-Asparagine amidohydrolase | NH4(+) + L-aspartate(1-) <-> L-asparagine zwitterion + H2O | intracellular | 3.5.1.1, 3.5.1.38, 3.5.5.4 | MFE_01920 | -

Genes: MFE_01080, MetaCyc_GI6C_107_MONOMER, MFE_01920, MetaCyc_GI6C_191_MONOMER